Cardiolipin Biosynthesis CL(14:0/a-17:0/i-17:0/i-17:0) (PW204533)

Organism: Homo sapiens
Category: Metabolic

Summary
Cardiolipin (CL) is an important component of the inner mitochondrial membrane where it constitutes about 20% of the total lipid composition. It is essential for the optimal function of numerous enzymes that are involved in mitochondrial energy metabolism (Wikipedia). Cardiolipin biosynthesis occurs mainly in the mitochondria, but there also exists an alternative synthesis route for CDP-diacylglycerol that takes place in the endoplasmic reticulum. This second route may supplement this pathway. All membrane-localized enzymes are coloured dark green in the image. First, dihydroxyacetone phosphate (or glycerone phosphate) from glycolysis is used by the cytosolic enzyme glycerol-3-phosphate dehydrogenase [NAD(+)] to synthesize sn-glycerol 3-phosphate. Second, the mitochondrial outer membrane enzyme glycerol-3-phosphate acyltransferase esterifies an acyl-group to the sn-1 position of sn-glycerol 3-phosphate to form 1-acyl-sn-glycerol 3-phosphate (lysophosphatidic acid or LPA). Third, the enzyme 1-acyl-sn-glycerol-3-phosphate acyltransferase converts LPA into phosphatidic acid (PA or 1,2-diacyl-sn-glycerol 3-phosphate) by esterifying an acyl-group to the sn-2 position of the glycerol backbone. PA is then transferred to the inner mitochondrial membrane to continue cardiolipin synthesis. Fourth, magnesium-dependent phosphatidate cytidylyltransferase catalyzes the conversion of PA into CDP-diacylglycerol. Fifth, CDP-diacylglycerol--glycerol-3-phosphate 3-phosphatidyltransferase synthesizes phosphatidylglycerophosphate (PGP). Sixth, phosphatidylglycerophosphatase and protein-tyrosine phosphatase dephosphorylates PGP to form phosphatidylglycerol (PG). Last, cardiolipin synthase catalyzes the synthesis of cardiolipin by transferring a phosphatidyl group from a second CDP-diacylglycerol to PG. It requires a divalent metal cation cofactor.

Proteins
Glycerol-3-phosphate dehydrogenase [NAD(+)], cytoplasmic (GPD1, P21695); 1-Acyl-sn-glycerol-3-phosphate acyltransferase epsilon (AGPAT5, Q9NUQ2); Phosphatidate cytidylyltransferase 2 (CDS2, O95674); CDP-diacylglycerol--glycerol-3-phosphate 3-phosphatidyltransferase, mitochondrial (PGS1, Q32NB8); Phosphatidylglycerophosphatase and protein-tyrosine phosphatase 1 (PTPMT1, Q8WUK0); Cardiolipin synthase (CRLS1, Q9UJA2); Glycerol-3-phosphate acyltransferase

Genes in the diagram
GPAM

Metabolites
Anteisoheptadecanoyl-CoA; CDP-DG(i-17:0/i-17:0); Coenzyme A; Cytidine monophosphate; Cytidine triphosphate; Dihydroxyacetone phosphate; Glycerol 3-phosphate; Hydrogen Ion; LysoPA(14:0/0:0); NAD; NADH; PG(16:0/16:0); Phosphate; Pyrophosphate; Tetradecanoyl-CoA ; Water

Reactions among these elements
1. Dihydroxyacetone phosphate + NADH => Glycerol 3-phosphate + NAD; enzyme: Glycerol-3-phosphate dehydrogenase [NAD(+)], cytoplasmic (GPD1)
2. Tetradecanoyl-CoA  + Glycerol 3-phosphate => Coenzyme A + LysoPA(14:0/0:0); enzyme: Glycerol-3-phosphate acyltransferase (GPAM), glycerol-3-phosphate acyltransferase

References
PMID 16678169, PMID 21173190, PMID 22409430, PMID 16460752